One subsystem of Generated by homology with MetaCyc database (JunGeng/Microbiota-D3), a genome-scale metabolic model of Haemophilus parainfluenzae ATCC 33392: 3 reactions and 3 genes.

reaction | equation | compartment | EC | gene rule | PMID
homoserine kinase | ATP + L-homoserine -> ADP + O-phospho-L-homoserine + H+ | system | 2.7.1.39 | thrB [WP_005696633.1] | -
cobalamin-independent homocysteine transmethylase;cobalamin-independent methionine synthase;5-methyltetrahydropteroyltriglutamate:homocysteine S-methyltransferase;homocysteine methyltransferase | 5-methyltetrahydropteroyl tri-L-glutamate + L-homocysteine <-> tetrahydropteroyl tri-L-glutamate + L-methionine | system | 2.1.1.14 | metE [WP_032822439.1] | -
2-iminopropanoate deaminase | 2-iminopropanoate + H2O -> ammonium + pyruvate | system | 3.5.99.10 | I6H57_RS07925 [WP_005694694.1] | -

Subsystem: L-methionine biosynthesis II (plants)